45851.0 (lanl/friendlyNets): Histidine metabolism
Organism: Eshraghiella crossota
9 reactions and 10 genes.
The model file names no subsystems; reactions are grouped by the subsystem or pathway that their identifiers have in BiGG, VMH, KEGG or MetaCyc, so a group may be only a fragment of its pathway.

- L-histidinol-phosphate + 2-Oxoglutarate <=> imidazole acetol-phosphate + L-Glutamate in the cytosol. 5-Amino-2-oxopentanoate:2-oxoglutarate aminotransferase (EC 2.6.1.9), encoded by hisC [WP_005604213.1].
- ATP + PRPP => Phosphoribosyl-ATP + PPi + H+ in the cytosol. 1-(5-phospho-D-ribosyl)-ATP:diphosphate phospho-alpha-D-ribosyl-transferase (EC 2.4.2.17), encoded by hisG [WP_005600771.1] or hisZ [WP_005600773.1].
- H2O + L-histidinol-phosphate => L-Histidinol + Phosphate in the cytosol. L-Histidinol-phosphate phosphohydrolase (EC 3.1.3.15), encoded by NQ527_RS03045 [WP_005604269.1] or NQ527_RS06065 [WP_005603158.1].
- NAD + L-Histidinol <=> L-Histidinal + NADH + H+ in the cytosol. L-Histidinol:NAD+ oxidoreductase (EC 1.1.1.23), encoded by hisD [WP_005600770.1].
- H2O + NAD + L-Histidinal => L-Histidine + NADH + 2 H+ in the cytosol. L-Histidinal:NAD+ oxidoreductase (EC 1.1.1.23), encoded by hisD [WP_005600770.1].
- Phosphoribosyl-AMP + H2O <=> phosphoribosylformiminoaicar-phosphate in the cytosol. 1-(5-phospho-D-ribosyl)-AMP 1,6-hydrolase (EC 3.5.4.19), encoded by WP_259848455.1.
- H+ + phosphoribosylformiminoaicar-phosphate <=> phosphoribulosylformimino-AICAR-phosphate in the cytosol. N-(5'-Phospho-D-ribosylformimino)-5-amino-1- (5''-phospho-D-ribosyl)-4-imidazolecarboxamide ketol-isomerase (EC 5.3.1.16), encoded by WP_259848455.1.
- L-Glutamine + phosphoribulosylformimino-AICAR-phosphate => D-erythro-imidazol-glycerol-phosphate + L-Glutamate + 2 H+ + AICAR in the cytosol. Imidazole-glycerol-3-phosphate synthase (EC 2.4.2.-, 4.1.3.-, 4.3.2.10), encoded by hisF [WP_005602931.1] or hisH [WP_005602930.1].
- D-erythro-imidazol-glycerol-phosphate => H2O + imidazole acetol-phosphate in the cytosol. D-erythro-1-(Imidazol-4-yl)glycerol 3-phosphate hydro-lyase (EC 4.2.1.19), encoded by hisB [WP_040331514.1].